Xylene degradation in Pseudomonas fulva (strain 12-X)
Subsystem of Path2Models BMID000000141658, a genome-scale metabolic model of Pseudomonas fulva (strain 12-X). It holds 16 reactions and 12 genes.
The model assigns no subsystems; reactions are grouped by the KEGG pathway of their KEGG reaction, so a group may be only a fragment of its pathway. Arrows are two-way because the pipeline did not curate directions.

1. R02601 (MNXR3976_i), EC 4.2.1.-, 4.2.1.80
   H2O + 2-Hydroxy-2,4-pentadienoate <-> 4-hydroxy-2-oxopentanoate  (intracellular)
   KEGG R02601

2. 4-hydroxy-2-oxopentanoate pyruvate-lyase (acetaldehyde-forming) (MNXR2997_i), EC 4.1.3.39
   pyruvate + acetaldehyde <-> 4-hydroxy-2-oxopentanoate  (intracellular)
   Genes: MetaCyc_GHQV_1122_MONOMER
   KEGG R00750

3. R05297 (MNXR55808_i), EC 4.2.1.132, 4.2.1.80
   2-Hydroxy-cis-hex-2,4-dienoate + H2O <-> 4-hydroxy-2-oxohexanoate  (intracellular)
   KEGG R05297, R05864

4. R05298 (MNXR2998_i), EC 4.1.3.-, 4.1.3.39
   pyruvate + propanal <-> 4-hydroxy-2-oxohexanoate  (intracellular)
   KEGG R05298

5. R05290 (MNXR55868_i), EC 1.14.12.-, 1.14.12.10
   H(+) + NADH(2-) + p-toluate + dioxygen <-> cis-1,2-dihydroxy-4-methylcyclohexa-3,5-diene-1-carboxylate + NAD(+)  (intracellular)
   Genes: Psefu_2023 or Psefu_2024 or Psefu_2025
   KEGG R05290

6. R05291 (MNXR59820_i), EC 1.14.12.-
   H(+) + p-toluate + dioxygen + NADPH <-> cis-1,2-dihydroxy-4-methylcyclohexa-3,5-diene-1-carboxylate + NADP(+)  (intracellular)
   Genes: Psefu_2023 or Psefu_2024 or Psefu_2025
   KEGG R05291

7. cis-1,2-Dihydroxy-4-methylcyclohexa-3,5-diene-1-carboxylate:NAD+ oxidoreductase (decarboxylating) (MNXR55217_i), EC 1.3.1.67
   H(+) + NADH(2-) + CO(2) + 4-methylcatechol <-> H(+) + cis-1,2-dihydroxy-4-methylcyclohexa-3,5-diene-1-carboxylate + NAD(+)  (intracellular)
   Genes: Psefu_2026
   KEGG R05292

8. cis-1,2-Dihydroxy-4-methylcyclohexa-3,5-diene-1-carboxylate:NADP+ oxidoreductase (decarboxylating) (MNXR56608_i), EC 1.3.1.67
   CO(2) + NADPH + 4-methylcatechol <-> cis-1,2-dihydroxy-4-methylcyclohexa-3,5-diene-1-carboxylate + NADP(+)  (intracellular)
   Genes: Psefu_2026
   KEGG R05293

9. R05664 (MNXR16249_i), EC 1.2.1.28, 1.2.1.7
   H2O + m-tolualdehyde + NADP(+) <-> H(+) + H(+) + m-toluate + NADPH  (intracellular)
   Genes: Psefu_4349
   KEGG R05664

10. R05665 (MNXR31928_i), EC 1.14.12.-, 1.14.12.10
   H(+) + NADH(2-) + dioxygen + m-toluate <-> NAD(+) + 1,2-Dihydroxy-3-methylcyclohexa-3,5-dienecarboxylate  (intracellular)
   Genes: Psefu_2023 or Psefu_2024 or Psefu_2025
   KEGG R05665

11. 1,6-dihydroxy-5-methylcyclohexa-2,4-dienecarboxylate:NAD+ oxidoreductase (decarboxylating) (MNXR55216_i), EC 1.3.1.-
   H(+) + NAD(+) + 1,2-Dihydroxy-3-methylcyclohexa-3,5-dienecarboxylate <-> H(+) + NADH(2-) + 3-methylcatechol + CO(2)  (intracellular)
   Genes: Psefu_2026
   KEGG R05309

12. 1,2-Dihydroxy-6-methylcyclohexa-3,5-dienecarboxylate:NAD+ oxidoreductase (decarboxylating) (MNXR1532_i), EC 1.3.1.68
   1,6-dihydroxy-2-methylcyclohexa-2,4-diene-1-carboxylate + NAD(+) <-> NADH(2-) + 3-methylcatechol + CO(2)  (intracellular)
   Genes: Psefu_2026
   KEGG R05314

13. R05428 (MNXR16097_i), EC 1.14.12.-
   H(+) + NADH(2-) + dioxygen + o-toluate <-> 1,6-dihydroxy-2-methylcyclohexa-2,4-diene-1-carboxylate + NAD(+)  (intracellular)
   Genes: Psefu_2023 or Psefu_2024 or Psefu_2025
   KEGG R05428

14. acetaldehyde:NAD+ oxidoreductase (CoA-acetylating) (MNXR353_i), EC 1.2.1.10
   H(+) + NADH(2-) + acetyl-CoA(4-) <-> CoA + acetaldehyde + NAD(+)  (intracellular)
   Genes: MetaCyc_GHQV_718_MONOMER or MetaCyc_GHQV_1105_MONOMER or MetaCyc_GHQV_1431_MONOMER or MetaCyc_GHQV_2074_MONOMER or MetaCyc_GHQV_2132_MONOMER or MetaCyc_GHQV_2378_MONOMER
   KEGG R00228

15. R05663 (MNXR16248_i), EC 1.2.1.28, 1.2.1.7
   H2O + NADP(+) + o-tolualdehyde <-> H(+) + H(+) + NADPH + o-toluate  (intracellular)
   Genes: Psefu_4349
   KEGG R05663

16. p-Methylbenzaldehyde:NADP+ oxidoreductase (MNXR16010_i), EC 1.2.1.28, 1.2.1.7
   H2O + p-tolualdehyde + NADP(+) <-> H(+) + H(+) + p-toluate + NADPH  (intracellular)
   Genes: Psefu_4349
   KEGG R05289

Genes: Psefu_2023, Psefu_2024, Psefu_2025, Psefu_2026, Psefu_4349, MetaCyc_GHQV_1122_MONOMER, MetaCyc_GHQV_718_MONOMER, MetaCyc_GHQV_1105_MONOMER, MetaCyc_GHQV_1431_MONOMER, MetaCyc_GHQV_2074_MONOMER, MetaCyc_GHQV_2132_MONOMER, MetaCyc_GHQV_2378_MONOMER